Galactose metabolism in Parabacteroides goldsteinii dnLKV18
Subsystem of AGORA 1.03 Parabacteroides goldsteinii dnLKV18, a genome-scale metabolic model of Parabacteroides goldsteinii dnLKV18. It holds 6 reactions and 34 genes.

- 2-Dehydro-3-deoxy-D-galactonate 6-phosphate <-> Glyceraldehyde 3-phosphate + pyruvate in the cytosol. 2-dehydro-3-deoxy-6-phosphogalactonate aldolase (EC 4.1.2.21, 4.1.2.55), encoded by g.31352.CDS.5045.
- Water + Lactose -> D-Galactose + D-glucose in the cytosol. b-galactosidase (EC 3.2.1.108, 3.2.1.23), encoded by (g.31352.CDS.2284 or g.31352.CDS.4862 or g.31352.CDS.3250 or g.31352.CDS.2326 or g.31352.CDS.3008 or g.31352.CDS.2571 or g.31352.CDS.385 or g.31352.CDS.2645 or g.31352.CDS.1022 or g.31352.CDS.1196 or g.31352.CDS.1922 or g.31352.CDS.1639 or g.31352.CDS.5675 or g.31352.CDS.4960 or g.31352.CDS.2922 or g.31352.CDS.1935 or g.31352.CDS.4947 or g.31352.CDS.2024 or g.31352.CDS.3199 or g.31352.CDS.3232 or g.31352.CDS.2112 or g.31352.CDS.4086 or g.31352.CDS.3814 or g.31352.CDS.1800 or g.31352.CDS.1965 or g.31352.CDS.2279) or (g.31352.CDS.3199 or g.31352.CDS.3232 or g.31352.CDS.2024 or g.31352.CDS.4947 or g.31352.CDS.2112 or g.31352.CDS.2922 or g.31352.CDS.4960 or g.31352.CDS.5675 or g.31352.CDS.1935 or g.31352.CDS.1965 or g.31352.CDS.1800 or g.31352.CDS.2279 or g.31352.CDS.4086 or g.31352.CDS.3814 or g.31352.CDS.2326 or g.31352.CDS.3250 or g.31352.CDS.2571 or g.31352.CDS.3008 or g.31352.CDS.2284 or g.31352.CDS.4862 or g.31352.CDS.1922 or g.31352.CDS.1639 or g.31352.CDS.2645 or g.31352.CDS.385 or g.31352.CDS.1022 or g.31352.CDS.1196).
- ATP + D-Galactose -> ADP + (2R,3R,4S,5R,6R)-3,4,5-trihydroxy-6-(hydroxymethyl)oxan-2-yl phosphate + proton in the cytosol. Galactokinase, encoded by g.31352.CDS.669.
- (2R,3R,4S,5R,6R)-3,4,5-trihydroxy-6-(hydroxymethyl)oxan-2-yl phosphate + UDPglucose <-> D-Glucose 1-phosphate + UDP-D-galactose(2-) in the cytosol. UDPglucose-Hexose-1-Phosphate Uridylyltransferase (EC 2.7.7.12), no gene assigned.
- D-Glucose 1-phosphate + proton + UTP <-> Diphosphate + UDPglucose in the cytosol. UTP-Glucose-1-Phosphate Uridylyltransferase, encoded by unknown gene.
- UDPglucose <-> UDP-D-galactose(2-) in the cytosol. UDPglucose 4-Epimerase (EC 5.1.3.2), encoded by g.31352.CDS.780 or g.31352.CDS.4641 or g.31352.CDS.4405 or g.31352.CDS.3279 or g.31352.CDS.1098 or g.31352.CDS.155.

Genes: g.31352.CDS.5045, g.31352.CDS.669, g.31352.CDS.2284, g.31352.CDS.4862, g.31352.CDS.3250, g.31352.CDS.2326, g.31352.CDS.3008, g.31352.CDS.2571, g.31352.CDS.385, g.31352.CDS.2645, g.31352.CDS.1022, g.31352.CDS.1196, g.31352.CDS.1922, g.31352.CDS.1639, g.31352.CDS.5675, g.31352.CDS.4960, g.31352.CDS.2922, g.31352.CDS.1935, g.31352.CDS.4947, g.31352.CDS.2024, g.31352.CDS.3199, g.31352.CDS.3232, g.31352.CDS.2112, g.31352.CDS.4086, g.31352.CDS.3814, g.31352.CDS.1800, g.31352.CDS.1965, g.31352.CDS.2279, g.31352.CDS.780, g.31352.CDS.4641, g.31352.CDS.4405, g.31352.CDS.3279, g.31352.CDS.1098, g.31352.CDS.155